Vitamin b6 metabolism in Saccharomyces cerevisiae S288C
Subsystem of Model Exported from COBRA Toolbox (hongzhonglu/yeast_GEM_multi_omics_analysis), a genome-scale metabolic model of Saccharomyces cerevisiae S288C. It holds 8 reactions and 4 genes.

reaction | equation | compartment | EC | gene rule | PMID
r_0955: pyridoxine 5'-phosphate oxidase | oxygen + pyridoxine 5'-phosphate => hydrogen peroxide + pyridoxal 5'-phosphate | cytoplasm | - | PDX3 [YBR035C] | -
r_4211: D-ribose 5-phosphate,D-glyceraldehyde 3-phosphate pyridoxal 5-phosphate-lyase (glutamine-hydrolyzing) | glyceraldehyde 3-phosphate + L-glutamine + aldehydo-D-ribose 5-phosphate <=> H+ + 3 H2O + L-glutamate + phosphate + pyridoxal 5'-phosphate | cytoplasm | - | SNO3 [YFL060C] or SNO2 [YNL334C] | -
r_0956: pyridoxine oxidase | oxygen + pyridoxine => hydrogen peroxide + pyridoxal | cytoplasm | - | PDX3 [YBR035C] | -
r_0953: pyridoxal oxidase | ammonium + 2 H2O + 0.5 oxygen + pyridoxal => 2 hydrogen peroxide + pyridoxamine | cytoplasm | - | PDX3 [YBR035C] | -
r_2026: pyridoxamine kinase | ATP + pyridoxamine => ADP + H+ + pyridoxamine 5'-phosphate | cytoplasm | - | BUD17 [YNR027W] | -
r_0954: pyridoxamine 5'-phosphate oxidase | H2O + oxygen + pyridoxamine 5'-phosphate => ammonium + hydrogen peroxide + pyridoxal 5'-phosphate | cytoplasm | - | PDX3 [YBR035C] | -
r_2027: pyridoxamine phosphatase | H2O + pyridoxamine 5'-phosphate => phosphate + pyridoxamine | cytoplasm | - | - | -
r_2025: pyridoxal kinase | ATP + pyridoxal => ADP + H+ + pyridoxal 5'-phosphate | cytoplasm | - | BUD17 [YNR027W] | -